ecModel (SysBioChalmers/EnzymeConstrained_humanModels): Transport reactions (part 5 of 15)
Organism: Homo sapiens
3174 reactions and 329 genes.

877. Hydrolysis of Glycylycine for Uptake (No1) (GLYGLYCNcNo1)
   H2O [cytosol] + Glycyl-Glycine [cytosol] + 4.4803e-06 prot_Q96KP4 [extracellular] -> 2 glycine [cytosol]
   Genes: CNDP2

878. Hydrolysis of Glycylsarcosine for Uptake (reversible) (No1) (GLYSARCNc_REVNo1)
   glycine [cytosol] + sarcosine [cytosol] + 6.6677e-06 prot_O14773 [extracellular] -> H2O [cytosol] + Glycylsarcosine [cytosol]
   Genes: TPP1

879. Hydrolysis of Glycylsarcosine for Uptake (No1) (GLYSARCNcNo1)
   H2O [cytosol] + Glycylsarcosine [cytosol] + 6.6677e-06 prot_O14773 [extracellular] -> glycine [cytosol] + sarcosine [cytosol]
   Genes: TPP1

880. Hydrolysis of Glycylproline (reversible) (No1) (PROGLYPRO1c_REVNo1)
   glycine [cytosol] + proline [cytosol] + 4.067e-07 prot_P12955 [extracellular] -> H2O [cytosol] + L-Prolinylglycine [cytosol]
   Genes: PEPD

881. Hydrolysis of Glycylproline (No1) (PROGLYPRO1cNo1)
   H2O [cytosol] + L-Prolinylglycine [cytosol] + 4.067e-07 prot_P12955 [extracellular] -> glycine [cytosol] + proline [cytosol]
   Genes: PEPD

882. Hydrolysis of Glycylleucine (reversible) (No1) (GLYLEUHYDROc_REVNo1)
   glycine [cytosol] + leucine [cytosol] + 4.4803e-06 prot_Q96KP4 [extracellular] -> H2O [cytosol] + Glycylleucine [cytosol]
   Genes: CNDP2

883. Hydrolysis of Glycylleucine (No1) (GLYLEUHYDROcNo1)
   H2O [cytosol] + Glycylleucine [cytosol] + 4.4803e-06 prot_Q96KP4 [extracellular] -> glycine [cytosol] + leucine [cytosol]
   Genes: CNDP2

884. Hydrolysis of Prolylglycine (reversible) (No1) (GLYPROPRO1c_REVNo1)
   glycine [cytosol] + proline [cytosol] + 4.067e-07 prot_P12955 [extracellular] -> H2O [cytosol] + Glycylproline [cytosol]
   Genes: PEPD

885. Hydrolysis of Prolylglycine (No1) (GLYPROPRO1cNo1)
   H2O [cytosol] + Glycylproline [cytosol] + 4.067e-07 prot_P12955 [extracellular] -> glycine [cytosol] + proline [cytosol]
   Genes: PEPD

886. HMR_5087
   proline [cytosol] -> proline [extracellular]
   Genes: SLC7A5 or SLC36A1 or SLC7A1 or SLC43A1 or SLC7A7 or SLC43A2

887. HMR_5322
   Na+ [extracellular] + proline [extracellular] -> Na+ [cytosol] + proline [cytosol]
   Genes: SLC38A1 or SLC38A2

888. HMR_5506
   proline [cytosol] + serine [extracellular] -> proline [extracellular] + serine [cytosol]
   Genes: SLC7A5

889. HMR_5517
   methionine [cytosol] + proline [extracellular] -> methionine [extracellular] + proline [cytosol]
   Genes: SLC7A5

890. HMR_5650
   methionine [extracellular] + Na+ [extracellular] + serine [cytosol] -> methionine [cytosol] + Na+ [cytosol] + serine [extracellular]
   Genes: SLC7A6 or SLC7A5

891. HMR_5512
   methionine [cytosol] + tryptophan [extracellular] -> methionine [extracellular] + tryptophan [cytosol]
   Genes: SLC7A5

892. HMR_5651
   methionine [extracellular] + Na+ [extracellular] + tryptophan [cytosol] -> methionine [cytosol] + Na+ [cytosol] + tryptophan [extracellular]
   Genes: SLC7A6 or SLC7A5

893. HMR_5519
   methionine [cytosol] + valine [extracellular] -> methionine [extracellular] + valine [cytosol]
   Genes: SLC7A5

894. HMR_5652
   methionine [extracellular] + Na+ [extracellular] + phenylalanine [cytosol] -> methionine [cytosol] + Na+ [cytosol] + phenylalanine [extracellular]
   Genes: SLC7A6 or SLC7A5

895. HMR_5520
   methionine [cytosol] + threonine [extracellular] -> methionine [extracellular] + threonine [cytosol]
   Genes: SLC7A5

896. HMR_5653
   methionine [extracellular] + Na+ [extracellular] + tyrosine [cytosol] -> methionine [cytosol] + Na+ [cytosol] + tyrosine [extracellular]
   Genes: SLC7A6 or SLC7A5

897. HMR_5635
   methionine [cytosol] + Na+ [extracellular] + serine [extracellular] -> methionine [extracellular] + Na+ [cytosol] + serine [cytosol]
   Genes: SLC7A6 or SLC7A5

898. HMR_5655
   leucine [cytosol] + methionine [extracellular] + Na+ [extracellular] -> leucine [extracellular] + methionine [cytosol] + Na+ [cytosol]
   Genes: SLC7A6 or SLC7A5

899. HMR_5725
   leucine [extracellular] + Na+ [extracellular] + serine [cytosol] -> leucine [cytosol] + Na+ [cytosol] + serine [extracellular]
   Genes: SLC7A6

900. HMR_5505
   leucine [cytosol] + serine [extracellular] -> leucine [extracellular] + serine [cytosol]
   Genes: SLC7A5

901. HMR_5726
   leucine [extracellular] + methionine [cytosol] + Na+ [extracellular] -> leucine [cytosol] + methionine [extracellular] + Na+ [cytosol]
   Genes: SLC7A6

902. HMR_5526
   leucine [cytosol] + tryptophan [extracellular] -> leucine [extracellular] + tryptophan [cytosol]
   Genes: SLC7A5

903. HMR_5727
   leucine [extracellular] + Na+ [extracellular] + tryptophan [cytosol] -> leucine [cytosol] + Na+ [cytosol] + tryptophan [extracellular]
   Genes: SLC7A6

904. HMR_5535
   leucine [cytosol] + phenylalanine [extracellular] -> leucine [extracellular] + phenylalanine [cytosol]
   Genes: SLC7A5 or ABCA1

905. HMR_5728
   leucine [extracellular] + Na+ [extracellular] + phenylalanine [cytosol] -> leucine [cytosol] + Na+ [cytosol] + phenylalanine [extracellular]
   Genes: SLC7A6

906. HMR_5543
   leucine [cytosol] + tyrosine [extracellular] -> leucine [extracellular] + tyrosine [cytosol]
   Genes: SLC7A5

907. HMR_5729
   leucine [extracellular] + Na+ [extracellular] + tyrosine [cytosol] -> leucine [cytosol] + Na+ [cytosol] + tyrosine [extracellular]
   Genes: SLC7A6

908. HMR_5557
   leucine [cytosol] + proline [extracellular] -> leucine [extracellular] + proline [cytosol]
   Genes: SLC7A5

909. HMR_5731
   leucine [extracellular] + Na+ [extracellular] + proline [cytosol] -> leucine [cytosol] + Na+ [cytosol] + proline [extracellular]
   Genes: SLC7A6

910. HMR_5559
   leucine [cytosol] + valine [extracellular] -> leucine [extracellular] + valine [cytosol]
   Genes: SLC7A5

911. HMR_5733
   leucine [extracellular] + Na+ [extracellular] + valine [cytosol] -> leucine [cytosol] + Na+ [cytosol] + valine [extracellular]
   Genes: SLC7A6

912. HMR_5560
   leucine [cytosol] + threonine [extracellular] -> leucine [extracellular] + threonine [cytosol]
   Genes: SLC7A5

913. HMR_5734
   leucine [extracellular] + Na+ [extracellular] + threonine [cytosol] -> leucine [cytosol] + Na+ [cytosol] + threonine [extracellular]
   Genes: SLC7A6

914. HMR_5640
   leucine [cytosol] + Na+ [extracellular] + serine [extracellular] -> leucine [extracellular] + Na+ [cytosol] + serine [cytosol]
   Genes: SLC7A6 or SLC7A5

915. HMR_5736
   isoleucine [cytosol] + leucine [extracellular] + Na+ [extracellular] -> isoleucine [extracellular] + leucine [cytosol] + Na+ [cytosol]
   Genes: SLC7A6

916. HMR_5902
   isoleucine [extracellular] + lysine [cytosol] + Na+ [extracellular] -> isoleucine [cytosol] + lysine [extracellular] + Na+ [cytosol]
   Genes: SLC7A6

917. HMR_5646
   isoleucine [cytosol] + Na+ [extracellular] + serine [extracellular] -> isoleucine [extracellular] + Na+ [cytosol] + serine [cytosol]
   Genes: SLC7A6 or SLC7A5

918. HMR_5903
   arginine [cytosol] + isoleucine [extracellular] + Na+ [extracellular] -> arginine [extracellular] + isoleucine [cytosol] + Na+ [cytosol]
   Genes: SLC7A6

919. HMR_5661
   isoleucine [cytosol] + methionine [extracellular] + Na+ [extracellular] -> isoleucine [extracellular] + methionine [cytosol] + Na+ [cytosol]
   Genes: SLC7A6 or SLC7A5

920. HMR_5904
   isoleucine [extracellular] + Na+ [extracellular] + ornithine [cytosol] -> isoleucine [cytosol] + Na+ [cytosol] + ornithine [extracellular]
   Genes: SLC7A6

921. HMR_5676
   isoleucine [cytosol] + Na+ [extracellular] + tryptophan [extracellular] -> isoleucine [extracellular] + Na+ [cytosol] + tryptophan [cytosol]
   Genes: SLC7A6 or SLC7A5

922. HMR_5905
   histidine [cytosol] + isoleucine [extracellular] + Na+ [extracellular] -> histidine [extracellular] + isoleucine [cytosol] + Na+ [cytosol]
   Genes: SLC7A6

923. HMR_5691
   isoleucine [cytosol] + Na+ [extracellular] + phenylalanine [extracellular] -> isoleucine [extracellular] + Na+ [cytosol] + phenylalanine [cytosol]
   Genes: SLC7A6

924. HMR_5906
   citrulline [cytosol] + isoleucine [extracellular] + Na+ [extracellular] -> citrulline [extracellular] + isoleucine [cytosol] + Na+ [cytosol]
   Genes: SLC7A6

925. HMR_5706
   isoleucine [cytosol] + Na+ [extracellular] + tyrosine [extracellular] -> isoleucine [extracellular] + Na+ [cytosol] + tyrosine [cytosol]
   Genes: SLC7A6

926. HMR_9594
   chloride [extracellular] + isoleucine [extracellular] + 2 Na+ [extracellular] -> chloride [cytosol] + isoleucine [cytosol] + 2 Na+ [cytosol]
   Genes: SLC6A9 or SLC6A14

927. HMR_5751
   isoleucine [cytosol] + Na+ [extracellular] + proline [extracellular] -> isoleucine [extracellular] + Na+ [cytosol] + proline [cytosol]
   Genes: SLC7A6

928. (reversible) (HMR_5092_REV)
   isoleucine [extracellular] -> isoleucine [cytosol]
   Genes: SLC7A5 or SLC36A1 or SLC7A1 or SLC43A1 or SLC7A7 or SLC43A2

929. HMR_5781
   isoleucine [cytosol] + Na+ [extracellular] + valine [extracellular] -> isoleucine [extracellular] + Na+ [cytosol] + valine [cytosol]
   Genes: SLC7A6

930. (reversible) (HMR_5511_REV)
   isoleucine [extracellular] + serine [cytosol] -> isoleucine [cytosol] + serine [extracellular]
   Genes: SLC7A5

931. HMR_5796
   isoleucine [cytosol] + Na+ [extracellular] + threonine [extracellular] -> isoleucine [extracellular] + Na+ [cytosol] + threonine [cytosol]
   Genes: SLC7A6

932. (reversible) (HMR_5522_REV)
   isoleucine [extracellular] + methionine [cytosol] -> isoleucine [cytosol] + methionine [extracellular]
   Genes: SLC7A5

933. (reversible) (HMR_5472_REV)
   glycine [extracellular] + isoleucine [cytosol] -> glycine [cytosol] + isoleucine [extracellular]
   Genes: SLC7A5

934. (reversible) (HMR_5532_REV)
   isoleucine [extracellular] + tryptophan [cytosol] -> isoleucine [cytosol] + tryptophan [extracellular]
   Genes: SLC7A5 or ABCA1

935. (reversible) (HMR_5486_REV)
   alanine [extracellular] + isoleucine [cytosol] -> alanine [cytosol] + isoleucine [extracellular]
   Genes: SLC7A5

936. (reversible) (HMR_5541_REV)
   isoleucine [extracellular] + phenylalanine [cytosol] -> isoleucine [cytosol] + phenylalanine [extracellular]
   Genes: SLC7A5 or ABCA1

937. (reversible) (HMR_5499_REV)
   glutamine [extracellular] + isoleucine [cytosol] -> glutamine [cytosol] + isoleucine [extracellular]
   Genes: SLC7A5

938. (reversible) (HMR_5549_REV)
   isoleucine [extracellular] + tyrosine [cytosol] -> isoleucine [cytosol] + tyrosine [extracellular]
   Genes: SLC7A5

939. (reversible) (HMR_5556_REV)
   cysteine [extracellular] + isoleucine [cytosol] -> cysteine [cytosol] + isoleucine [extracellular]
   Genes: SLC7A5

940. (reversible) (HMR_5562_REV)
   isoleucine [extracellular] + leucine [cytosol] -> isoleucine [cytosol] + leucine [extracellular]
   Genes: SLC7A5

941. (reversible) (HMR_5571_REV)
   asparagine [extracellular] + isoleucine [cytosol] -> asparagine [cytosol] + isoleucine [extracellular]
   Genes: SLC7A5

942. (reversible) (HMR_5567_REV)
   isoleucine [extracellular] + proline [cytosol] -> isoleucine [cytosol] + proline [extracellular]
   Genes: SLC7A5

943. (reversible) (HMR_5577_REV)
   homoserine [extracellular] + isoleucine [cytosol] -> homoserine [cytosol] + isoleucine [extracellular]
   Genes: SLC7A5

944. (reversible) (HMR_5485_REV)
   alanine [extracellular] + homoserine [cytosol] -> alanine [cytosol] + homoserine [extracellular]
   Genes: SLC7A5

945. (reversible) (HMR_5531_REV)
   homoserine [extracellular] + tryptophan [cytosol] -> homoserine [cytosol] + tryptophan [extracellular]
   Genes: SLC7A5 or ABCA1

946. (reversible) (HMR_5498_REV)
   glutamine [extracellular] + homoserine [cytosol] -> glutamine [cytosol] + homoserine [extracellular]
   Genes: SLC7A5

947. (reversible) (HMR_5540_REV)
   homoserine [extracellular] + phenylalanine [cytosol] -> homoserine [cytosol] + phenylalanine [extracellular]
   Genes: SLC7A5 or ABCA1

948. (reversible) (HMR_5555_REV)
   cysteine [extracellular] + homoserine [cytosol] -> cysteine [cytosol] + homoserine [extracellular]
   Genes: SLC7A5

949. (reversible) (HMR_5548_REV)
   homoserine [extracellular] + tyrosine [cytosol] -> homoserine [cytosol] + tyrosine [extracellular]
   Genes: SLC7A5

950. (reversible) (HMR_5570_REV)
   asparagine [extracellular] + homoserine [cytosol] -> asparagine [cytosol] + homoserine [extracellular]
   Genes: SLC7A5

951. (reversible) (HMR_5561_REV)
   homoserine [extracellular] + leucine [cytosol] -> homoserine [cytosol] + leucine [extracellular]
   Genes: SLC7A5

952. HMR_5872
   leucine [extracellular] + lysine [cytosol] + Na+ [extracellular] -> leucine [cytosol] + lysine [extracellular] + Na+ [cytosol]
   Genes: SLC7A6

953. HMR_5670
   leucine [cytosol] + Na+ [extracellular] + tryptophan [extracellular] -> leucine [extracellular] + Na+ [cytosol] + tryptophan [cytosol]
   Genes: SLC7A6 or SLC7A5

954. HMR_5873
   arginine [cytosol] + leucine [extracellular] + Na+ [extracellular] -> arginine [extracellular] + leucine [cytosol] + Na+ [cytosol]
   Genes: SLC7A6 or SLC7A7 or SLC3A2

955. HMR_5685
   leucine [cytosol] + Na+ [extracellular] + phenylalanine [extracellular] -> leucine [extracellular] + Na+ [cytosol] + phenylalanine [cytosol]
   Genes: SLC7A6

956. HMR_5874
   leucine [extracellular] + Na+ [extracellular] + ornithine [cytosol] -> leucine [cytosol] + Na+ [cytosol] + ornithine [extracellular]
   Genes: SLC7A6

957. HMR_5700
   leucine [cytosol] + Na+ [extracellular] + tyrosine [extracellular] -> leucine [extracellular] + Na+ [cytosol] + tyrosine [cytosol]
   Genes: SLC7A6

958. HMR_5875
   histidine [cytosol] + leucine [extracellular] + Na+ [extracellular] -> histidine [extracellular] + leucine [cytosol] + Na+ [cytosol]
   Genes: SLC7A6

959. HMR_5746
   leucine [cytosol] + Na+ [extracellular] + proline [extracellular] -> leucine [extracellular] + Na+ [cytosol] + proline [cytosol]
   Genes: SLC7A6

960. HMR_5876
   citrulline [cytosol] + leucine [extracellular] + Na+ [extracellular] -> citrulline [extracellular] + leucine [cytosol] + Na+ [cytosol]
   Genes: SLC7A6

961. HMR_5776
   leucine [cytosol] + Na+ [extracellular] + valine [extracellular] -> leucine [extracellular] + Na+ [cytosol] + valine [cytosol]
   Genes: SLC7A6

962. HMR_9595
   chloride [extracellular] + leucine [extracellular] + 2 Na+ [extracellular] -> chloride [cytosol] + leucine [cytosol] + 2 Na+ [cytosol]
   Genes: SLC6A9 or SLC6A14

963. HMR_5791
   leucine [cytosol] + Na+ [extracellular] + threonine [extracellular] -> leucine [extracellular] + Na+ [cytosol] + threonine [cytosol]
   Genes: SLC7A6

964. Transport of Leucine by Y+Lat1 Or Y+Lat2 with Symporter of H (LEUyLAThtc)
   arginine [cytosol] + H+ [extracellular] + leucine [extracellular] -> arginine [extracellular] + H+ [cytosol] + leucine [cytosol]
   Genes: (SLC7A6 and SLC3A2) or (SLC7A7 and SLC3A2)

965. Transport of 3, 4-Dihydroxy-L-Phenylalanine by Lat1 in Association with 4F2Hc, Across the Apical Surface of the Membranes (34DHPHELAT1tc)
   L-dopa [extracellular] + leucine [cytosol] -> L-dopa [cytosol] + leucine [extracellular]
   Genes: SLC7A5 and SLC3A2

966. (reversible) (HMR_5085_REV)
   leucine [extracellular] -> leucine [cytosol]
   Genes: SLC7A5 or SLC36A1 or SLC7A1 or SLC43A1 or SLC7A7 or SLC43A2

967. Transport of L-Kynurenine (LKYNRtr3), EC 5.1.3.1
   leucine [cytosol] + kynurenine [extracellular] -> kynurenine [cytosol] + leucine [extracellular]
   Genes: SLC43A1

968. Transport of L-Kynurenine (reversible) (LKYNRtr_REV)
   kynurenine [cytosol] -> kynurenine [extracellular]
   Genes: SLC43A1 or SLC43A2

969. Transport of L-Kynurenine (LKYNRtr)
   kynurenine [extracellular] -> kynurenine [cytosol]
   Genes: SLC43A1 or SLC43A2

970. Transport of L-Kynurenine (reversible) (LKYNRtr3_REV), EC 5.1.3.1
   kynurenine [cytosol] + leucine [extracellular] -> leucine [cytosol] + kynurenine [extracellular]
   Genes: SLC43A1

971. (reversible) (HMR_5466_REV)
   glycine [extracellular] + leucine [cytosol] -> glycine [cytosol] + leucine [extracellular]
   Genes: SLC7A5

972. (reversible) (HMR_5505_REV)
   leucine [extracellular] + serine [cytosol] -> leucine [cytosol] + serine [extracellular]
   Genes: SLC7A5

973. (reversible) (HMR_5480_REV)
   alanine [extracellular] + leucine [cytosol] -> alanine [cytosol] + leucine [extracellular]
   Genes: SLC7A5

974. (reversible) (HMR_5516_REV)
   leucine [extracellular] + methionine [cytosol] -> leucine [cytosol] + methionine [extracellular]
   Genes: SLC7A5 and SLC3A2

975. (reversible) (HMR_5493_REV)
   glutamine [extracellular] + leucine [cytosol] -> glutamine [cytosol] + leucine [extracellular]
   Genes: SLC7A5

976. (reversible) (HMR_5526_REV)
   leucine [extracellular] + tryptophan [cytosol] -> leucine [cytosol] + tryptophan [extracellular]
   Genes: SLC7A5

977. (reversible) (HMR_5558_REV)
   asparagine [extracellular] + leucine [cytosol] -> asparagine [cytosol] + leucine [extracellular]
   Genes: SLC7A5

978. (reversible) (HMR_5535_REV)
   leucine [extracellular] + phenylalanine [cytosol] -> leucine [cytosol] + phenylalanine [extracellular]
   Genes: SLC7A5 or ABCA1

979. Hydrolysis of Leucylleucine (reversible) (No1) (LEULEULAPc_REVNo1)
   2 leucine [cytosol] + 8.8146e-07 prot_P28838 [extracellular] -> H2O [cytosol] + Leucylleucine [cytosol]
   Genes: LAP3

980. Hydrolysis of Leucylleucine (No1) (LEULEULAPcNo1)
   H2O [cytosol] + Leucylleucine [cytosol] + 8.8146e-07 prot_P28838 [extracellular] -> 2 leucine [cytosol]
   Genes: LAP3

981. HMR_5680
   Na+ [extracellular] + phenylalanine [extracellular] + serine [cytosol] -> Na+ [cytosol] + phenylalanine [cytosol] + serine [extracellular]
   Genes: SLC7A6

982. HMR_5523
   phenylalanine [cytosol] + tryptophan [extracellular] -> phenylalanine [extracellular] + tryptophan [cytosol]
   Genes: SLC7A5

983. HMR_5681
   methionine [cytosol] + Na+ [extracellular] + phenylalanine [extracellular] -> methionine [extracellular] + Na+ [cytosol] + phenylalanine [cytosol]
   Genes: SLC7A6

984. HMR_5656
   methionine [extracellular] + Na+ [extracellular] + proline [cytosol] -> methionine [cytosol] + Na+ [cytosol] + proline [extracellular]
   Genes: SLC7A6 or SLC7A5

985. HMR_5666
   methionine [cytosol] + Na+ [extracellular] + tryptophan [extracellular] -> methionine [extracellular] + Na+ [cytosol] + tryptophan [cytosol]
   Genes: SLC7A6 or SLC7A5

986. HMR_5658
   methionine [extracellular] + Na+ [extracellular] + valine [cytosol] -> methionine [cytosol] + Na+ [cytosol] + valine [extracellular]
   Genes: SLC7A6 or SLC7A5

987. HMR_5696
   methionine [cytosol] + Na+ [extracellular] + tyrosine [extracellular] -> methionine [extracellular] + Na+ [cytosol] + tyrosine [cytosol]
   Genes: SLC7A6

988. HMR_5659
   methionine [extracellular] + Na+ [extracellular] + threonine [cytosol] -> methionine [cytosol] + Na+ [cytosol] + threonine [extracellular]
   Genes: SLC7A6 or SLC7A5

989. HMR_5741
   methionine [cytosol] + Na+ [extracellular] + proline [extracellular] -> methionine [extracellular] + Na+ [cytosol] + proline [cytosol]
   Genes: SLC7A6

990. HMR_5847
   lysine [cytosol] + methionine [extracellular] + Na+ [extracellular] -> lysine [extracellular] + methionine [cytosol] + Na+ [cytosol]
   Genes: SLC7A6

991. HMR_5071
   lysine [extracellular] -> lysine [cytosol]
   Genes: SLC7A1

992. HMR_5579
   lysine [cytosol] + ornithine [extracellular] -> lysine [extracellular] + ornithine [cytosol]
   Genes: SLC7A6 or SLC7A5

993. HMR_8917
   lysine [extracellular] + Na+ [extracellular] -> lysine [cytosol] + Na+ [cytosol]
   Genes: SLC22A5 or SLC6A14

994. HMR_5842
   lysine [cytosol] + Na+ [extracellular] + serine [extracellular] -> lysine [extracellular] + Na+ [cytosol] + serine [cytosol]
   Genes: SLC7A6 or SLC7A7

995. HMR_9596
   chloride [extracellular] + lysine [extracellular] + 2 Na+ [extracellular] -> chloride [cytosol] + lysine [cytosol] + 2 Na+ [cytosol]
   Genes: SLC6A9 or SLC6A14

996. HMR_5852
   lysine [cytosol] + Na+ [extracellular] + tryptophan [extracellular] -> lysine [extracellular] + Na+ [cytosol] + tryptophan [cytosol]
   Genes: SLC7A6

997. (reversible) (HMR_5579_REV)
   lysine [extracellular] + ornithine [cytosol] -> lysine [cytosol] + ornithine [extracellular]
   Genes: SLC7A6 or SLC7A5

998. HMR_5857
   lysine [cytosol] + Na+ [extracellular] + phenylalanine [extracellular] -> lysine [extracellular] + Na+ [cytosol] + phenylalanine [cytosol]
   Genes: SLC7A6

999. HMR_5533
   phenylalanine [cytosol] + tyrosine [extracellular] -> phenylalanine [extracellular] + tyrosine [cytosol]
   Genes: SLC7A5 or ABCA1

1000. HMR_5682
   Na+ [extracellular] + phenylalanine [extracellular] + tryptophan [cytosol] -> Na+ [cytosol] + phenylalanine [cytosol] + tryptophan [extracellular]
   Genes: SLC7A6

1001. HMR_5536
   phenylalanine [cytosol] + proline [extracellular] -> phenylalanine [extracellular] + proline [cytosol]
   Genes: SLC7A5 or ABCA1

1002. HMR_5683
   Na+ [extracellular] + phenylalanine [extracellular] + tyrosine [cytosol] -> Na+ [cytosol] + phenylalanine [cytosol] + tyrosine [extracellular]
   Genes: SLC7A6

1003. HMR_5538
   phenylalanine [cytosol] + valine [extracellular] -> phenylalanine [extracellular] + valine [cytosol]
   Genes: SLC7A5 or ABCA1

1004. HMR_5686
   Na+ [extracellular] + phenylalanine [extracellular] + proline [cytosol] -> Na+ [cytosol] + phenylalanine [cytosol] + proline [extracellular]
   Genes: SLC7A6

1005. HMR_5539
   phenylalanine [cytosol] + threonine [extracellular] -> phenylalanine [extracellular] + threonine [cytosol]
   Genes: SLC7A5 or ABCA1

1006. HMR_5688
   Na+ [extracellular] + phenylalanine [extracellular] + valine [cytosol] -> Na+ [cytosol] + phenylalanine [cytosol] + valine [extracellular]
   Genes: SLC7A6

1007. HMR_5637
   Na+ [extracellular] + phenylalanine [cytosol] + serine [extracellular] -> Na+ [cytosol] + phenylalanine [extracellular] + serine [cytosol]
   Genes: SLC7A6 or SLC7A5

1008. HMR_5689
   Na+ [extracellular] + phenylalanine [extracellular] + threonine [cytosol] -> Na+ [cytosol] + phenylalanine [cytosol] + threonine [extracellular]
   Genes: SLC7A6

1009. HMR_5667
   Na+ [extracellular] + phenylalanine [cytosol] + tryptophan [extracellular] -> Na+ [cytosol] + phenylalanine [extracellular] + tryptophan [cytosol]
   Genes: SLC7A6 or SLC7A5

1010. HMR_5858
   arginine [cytosol] + Na+ [extracellular] + phenylalanine [extracellular] -> arginine [extracellular] + Na+ [cytosol] + phenylalanine [cytosol]
   Genes: SLC7A6

1011. HMR_5698
   Na+ [extracellular] + phenylalanine [cytosol] + tyrosine [extracellular] -> Na+ [cytosol] + phenylalanine [extracellular] + tyrosine [cytosol]
   Genes: SLC7A6

1012. HMR_5859
   Na+ [extracellular] + ornithine [cytosol] + phenylalanine [extracellular] -> Na+ [cytosol] + ornithine [extracellular] + phenylalanine [cytosol]
   Genes: SLC7A6

1013. HMR_5094
   ornithine [extracellular] -> ornithine [cytosol]
   Genes: SLC7A1

1014. HMR_5844
   Na+ [extracellular] + ornithine [cytosol] + serine [extracellular] -> Na+ [cytosol] + ornithine [extracellular] + serine [cytosol]
   Genes: SLC7A6

1015. HMR_5508
   serine [cytosol] + valine [extracellular] -> serine [extracellular] + valine [cytosol]
   Genes: SLC7A5

1016. HMR_5636
   Na+ [extracellular] + serine [extracellular] + tryptophan [cytosol] -> Na+ [cytosol] + serine [cytosol] + tryptophan [extracellular]
   Genes: SLC7A6 or SLC7A5

1017. HMR_5509
   serine [cytosol] + threonine [extracellular] -> serine [extracellular] + threonine [cytosol]
   Genes: SLC7A5

1018. HMR_5638
   Na+ [extracellular] + serine [extracellular] + tyrosine [cytosol] -> Na+ [cytosol] + serine [cytosol] + tyrosine [extracellular]
   Genes: SLC7A6 or SLC7A5

1019. HMR_5665
   Na+ [extracellular] + serine [cytosol] + tryptophan [extracellular] -> Na+ [cytosol] + serine [extracellular] + tryptophan [cytosol]
   Genes: SLC7A6 or SLC7A5

1020. HMR_5641
   Na+ [extracellular] + proline [cytosol] + serine [extracellular] -> Na+ [cytosol] + proline [extracellular] + serine [cytosol]
   Genes: SLC7A6 or SLC7A5

1021. HMR_5740
   Na+ [extracellular] + proline [extracellular] + serine [cytosol] -> Na+ [cytosol] + proline [cytosol] + serine [extracellular]
   Genes: SLC7A6

1022. HMR_5527
   proline [cytosol] + tryptophan [extracellular] -> proline [extracellular] + tryptophan [cytosol]
   Genes: SLC7A5 or ABCA1

1023. HMR_5742
   Na+ [extracellular] + proline [extracellular] + tryptophan [cytosol] -> Na+ [cytosol] + proline [cytosol] + tryptophan [extracellular]
   Genes: SLC7A6

1024. HMR_5544
   proline [cytosol] + tyrosine [extracellular] -> proline [extracellular] + tyrosine [cytosol]
   Genes: SLC7A5

1025. HMR_5743
   Na+ [extracellular] + phenylalanine [cytosol] + proline [extracellular] -> Na+ [cytosol] + phenylalanine [extracellular] + proline [cytosol]
   Genes: SLC7A6

1026. HMR_5861
   citrulline [cytosol] + Na+ [extracellular] + phenylalanine [extracellular] -> citrulline [extracellular] + Na+ [cytosol] + phenylalanine [cytosol]
   Genes: SLC7A6

1027. HMR_5773
   Na+ [extracellular] + phenylalanine [cytosol] + valine [extracellular] -> Na+ [cytosol] + phenylalanine [extracellular] + valine [cytosol]
   Genes: SLC7A6

1028. Transport of Phenylalanine by Y+Lat1 Or Y+Lat2 with Symport of H (PHEyLATthc)
   arginine [cytosol] + H+ [extracellular] + phenylalanine [extracellular] -> arginine [extracellular] + H+ [cytosol] + phenylalanine [cytosol]
   Genes: (SLC7A6 and SLC3A2) or (SLC7A7 and SLC3A2)

1029. HMR_5788
   Na+ [extracellular] + phenylalanine [cytosol] + threonine [extracellular] -> Na+ [cytosol] + phenylalanine [extracellular] + threonine [cytosol]
   Genes: SLC7A6

1030. (reversible) (HMR_5082_REV)
   phenylalanine [extracellular] -> phenylalanine [cytosol]
   Genes: SLC7A5 or SLC36A1 or SLC7A1 or SLC43A1 or SLC7A7 or SLC43A2

1031. (reversible) (HMR_5463_REV)
   glycine [extracellular] + phenylalanine [cytosol] -> glycine [cytosol] + phenylalanine [extracellular]
   Genes: SLC7A5

1032. (reversible) (HMR_5502_REV)
   phenylalanine [extracellular] + serine [cytosol] -> phenylalanine [cytosol] + serine [extracellular]
   Genes: SLC7A5

1033. (reversible) (HMR_5477_REV)
   alanine [extracellular] + phenylalanine [cytosol] -> alanine [cytosol] + phenylalanine [extracellular]
   Genes: SLC7A5

1034. (reversible) (HMR_5523_REV)
   phenylalanine [extracellular] + tryptophan [cytosol] -> phenylalanine [cytosol] + tryptophan [extracellular]
   Genes: SLC7A5

1035. (reversible) (HMR_5490_REV)
   glutamine [extracellular] + phenylalanine [cytosol] -> glutamine [cytosol] + phenylalanine [extracellular]
   Genes: SLC7A5

1036. (reversible) (HMR_5533_REV)
   phenylalanine [extracellular] + tyrosine [cytosol] -> phenylalanine [cytosol] + tyrosine [extracellular]
   Genes: SLC7A5 or ABCA1

1037. (reversible) (HMR_5513_REV)
   methionine [extracellular] + phenylalanine [cytosol] -> methionine [cytosol] + phenylalanine [extracellular]
   Genes: SLC7A5

1038. HMR_5771
   methionine [cytosol] + Na+ [extracellular] + valine [extracellular] -> methionine [extracellular] + Na+ [cytosol] + valine [cytosol]
   Genes: SLC7A6

1039. HMR_5849
   methionine [extracellular] + Na+ [extracellular] + ornithine [cytosol] -> methionine [cytosol] + Na+ [cytosol] + ornithine [extracellular]
   Genes: SLC7A6

1040. HMR_5786
   methionine [cytosol] + Na+ [extracellular] + threonine [extracellular] -> methionine [extracellular] + Na+ [cytosol] + threonine [cytosol]
   Genes: SLC7A6

1041. HMR_5851
   citrulline [cytosol] + methionine [extracellular] + Na+ [extracellular] -> citrulline [extracellular] + methionine [cytosol] + Na+ [cytosol]
   Genes: SLC7A6

1042. (reversible) (HMR_5461_REV)
   glycine [extracellular] + methionine [cytosol] -> glycine [cytosol] + methionine [extracellular]
   Genes: SLC7A5

1043. HMR_9597
   chloride [extracellular] + methionine [extracellular] + 2 Na+ [extracellular] -> chloride [cytosol] + methionine [cytosol] + 2 Na+ [cytosol]
   Genes: SLC6A9 or SLC6A14

1044. (reversible) (HMR_5475_REV)
   alanine [extracellular] + methionine [cytosol] -> alanine [cytosol] + methionine [extracellular]
   Genes: SLC7A5

1045. Transport of Methionine by Y+Lat1 Or Y+Lat2 with Symporter of H (METyLATthc)
   arginine [cytosol] + H+ [extracellular] + methionine [extracellular] -> arginine [extracellular] + H+ [cytosol] + methionine [cytosol]
   Genes: (SLC7A6 and SLC3A2) or (SLC7A7 and SLC3A2)

1046. (reversible) (HMR_5500_REV)
   methionine [extracellular] + serine [cytosol] -> methionine [cytosol] + serine [extracellular]
   Genes: SLC7A5

1047. HMR_5643
   Na+ [extracellular] + serine [extracellular] + valine [cytosol] -> Na+ [cytosol] + serine [cytosol] + valine [extracellular]
   Genes: SLC7A6 or SLC7A5

1048. HMR_5695
   Na+ [extracellular] + serine [cytosol] + tyrosine [extracellular] -> Na+ [cytosol] + serine [extracellular] + tyrosine [cytosol]
   Genes: SLC7A6

1049. HMR_5644
   Na+ [extracellular] + serine [extracellular] + threonine [cytosol] -> Na+ [cytosol] + serine [cytosol] + threonine [extracellular]
   Genes: SLC7A6 or SLC1A5 or SLC1A4

1050. HMR_5770
   Na+ [extracellular] + serine [cytosol] + valine [extracellular] -> Na+ [cytosol] + serine [extracellular] + valine [cytosol]
   Genes: SLC7A6

1051. HMR_5846
   citrulline [cytosol] + Na+ [extracellular] + serine [extracellular] -> citrulline [extracellular] + Na+ [cytosol] + serine [cytosol]
   Genes: SLC7A6

1052. HMR_5785
   Na+ [extracellular] + serine [cytosol] + threonine [extracellular] -> Na+ [cytosol] + serine [extracellular] + threonine [cytosol]
   Genes: SLC7A6 or SLC1A5 or SLC1A4

1053. HMR_6374
   H+ [extracellular] + serine [extracellular] -> H+ [cytosol] + serine [cytosol]
   Genes: SLC36A1 or SLC36A4

1054. (reversible) (HMR_5460_REV)
   glycine [extracellular] + serine [cytosol] -> glycine [cytosol] + serine [extracellular]
   Genes: SLC7A5 or SLC3A2

1055. HMR_6375
   Na+ [extracellular] + serine [extracellular] -> Na+ [cytosol] + serine [cytosol]
   Genes: SLC38A1 or SLC38A2 or SLC6A14

1056. (reversible) (HMR_5474_REV)
   alanine [extracellular] + serine [cytosol] -> alanine [cytosol] + serine [extracellular]
   Genes: SLC7A5

1057. HMR_6381
   H+ [cytosol] + Na+ [extracellular] + serine [extracellular] -> H+ [extracellular] + Na+ [cytosol] + serine [cytosol]
   Genes: SLC38A5 or SLC38A1 or SLC38A2 or SLC6A14

1058. (reversible) (HMR_5506_REV)
   proline [extracellular] + serine [cytosol] -> proline [cytosol] + serine [extracellular]
   Genes: SLC7A5

1059. HMR_5564
   proline [cytosol] + valine [extracellular] -> proline [extracellular] + valine [cytosol]
   Genes: SLC7A5

1060. HMR_5744
   Na+ [extracellular] + proline [extracellular] + tyrosine [cytosol] -> Na+ [cytosol] + proline [cytosol] + tyrosine [extracellular]
   Genes: SLC7A6

1061. HMR_5565
   proline [cytosol] + threonine [extracellular] -> proline [extracellular] + threonine [cytosol]
   Genes: SLC7A5

1062. HMR_5748
   Na+ [extracellular] + proline [extracellular] + valine [cytosol] -> Na+ [cytosol] + proline [cytosol] + valine [extracellular]
   Genes: SLC7A6

1063. HMR_5671
   Na+ [extracellular] + proline [cytosol] + tryptophan [extracellular] -> Na+ [cytosol] + proline [extracellular] + tryptophan [cytosol]
   Genes: SLC7A6 or SLC7A5

1064. HMR_5749
   Na+ [extracellular] + proline [extracellular] + threonine [cytosol] -> Na+ [cytosol] + proline [cytosol] + threonine [extracellular]
   Genes: SLC7A6

1065. HMR_5701
   Na+ [extracellular] + proline [cytosol] + tyrosine [extracellular] -> Na+ [cytosol] + proline [extracellular] + tyrosine [cytosol]
   Genes: SLC7A6

1066. HMR_5877
   lysine [cytosol] + Na+ [extracellular] + proline [extracellular] -> lysine [extracellular] + Na+ [cytosol] + proline [cytosol]
   Genes: SLC7A6

1067. HMR_5777
   Na+ [extracellular] + proline [cytosol] + valine [extracellular] -> Na+ [cytosol] + proline [extracellular] + valine [cytosol]
   Genes: SLC7A6

1068. HMR_5878
   arginine [cytosol] + Na+ [extracellular] + proline [extracellular] -> arginine [extracellular] + Na+ [cytosol] + proline [cytosol]
   Genes: SLC7A6

1069. HMR_5792
   Na+ [extracellular] + proline [cytosol] + threonine [extracellular] -> Na+ [cytosol] + proline [extracellular] + threonine [cytosol]
   Genes: SLC7A6

1070. HMR_5879
   Na+ [extracellular] + ornithine [cytosol] + proline [extracellular] -> Na+ [cytosol] + ornithine [extracellular] + proline [cytosol]
   Genes: SLC7A6

1071. Aspartate Intake by System Asct-1 Transporter (ASPPROASCT1)
   aspartate [extracellular] + Na+ [extracellular] + proline [cytosol] -> aspartate [cytosol] + Na+ [cytosol] + proline [extracellular]
   Genes: SLC1A4

1072. (reversible) (HMR_3863_REV)
   3-sulfinoalanine [mitochondria] + aspartate [cytosol] -> 3-sulfinoalanine [cytosol] + aspartate [mitochondria]
   Genes: SLC25A13 or SLC25A12

1073. HMR_3863
   3-sulfinoalanine [cytosol] + aspartate [mitochondria] -> 3-sulfinoalanine [mitochondria] + aspartate [cytosol]
   Genes: SLC25A13 or SLC25A12

1074. HMR 3864 (HMR_3864)
   3-sulfinoalanine [mitochondria] + glutamate [cytosol] + H+ [inner mitochondria] -> 3-sulfinoalanine [cytosol] + glutamate [mitochondria] + H+ [mitochondria]
   Genes: SLC25A13 or SLC25A12

1075. HMR_3825
   aspartate [mitochondria] + glutamate [cytosol] + H+ [inner mitochondria] -> aspartate [cytosol] + glutamate [mitochondria] + H+ [mitochondria]
   Genes: SLC25A13 or SLC25A12

1076. HMR_5880
   histidine [cytosol] + Na+ [extracellular] + proline [extracellular] -> histidine [extracellular] + Na+ [cytosol] + proline [cytosol]
   Genes: SLC7A6

1077. Glutamate Intake by System Asct-1 Transporter (GLUPROASCT1)
   glutamate [extracellular] + Na+ [extracellular] + proline [cytosol] -> glutamate [cytosol] + Na+ [cytosol] + proline [extracellular]
   Genes: SLC1A4

1078. HMR_4931
   cystine [extracellular] + glutamate [cytosol] -> cystine [cytosol] + glutamate [extracellular]
   Genes: SLC7A11 and SLC3A2

1079. HMR_4932
   glutamate [extracellular] + H+ [extracellular] + K+ [cytosol] + 3 Na+ [extracellular] -> glutamate [cytosol] + H+ [cytosol] + K+ [extracellular] + 3 Na+ [cytosol]
   Genes: SLC1A3 or SLC1A1

1080. HMR_5122
   glutamate [cytosol] + H+ [cytosol] -> glutamate [mitochondria] + H+ [mitochondria]
   Genes: SLC25A22

1081. HMR_5330
   glutamate [extracellular] + Na+ [extracellular] -> glutamate [cytosol] + Na+ [cytosol]
   Genes: SLC1A3 or SLC1A1 or SLC25A20

1082. HMR_5881
   citrulline [cytosol] + Na+ [extracellular] + proline [extracellular] -> citrulline [extracellular] + Na+ [cytosol] + proline [cytosol]
   Genes: SLC7A6

1083. (reversible) (HMR_5467_REV)
   glycine [extracellular] + proline [cytosol] -> glycine [cytosol] + proline [extracellular]
   Genes: SLC7A5

1084. HMR_6373
   H+ [extracellular] + proline [extracellular] -> H+ [cytosol] + proline [cytosol]
   Genes: SLC36A1 or SLC36A4

1085. (reversible) (HMR_5481_REV)
   alanine [extracellular] + proline [cytosol] -> alanine [cytosol] + proline [extracellular]
   Genes: SLC7A5

1086. (reversible) (HMR_5527_REV)
   proline [extracellular] + tryptophan [cytosol] -> proline [cytosol] + tryptophan [extracellular]
   Genes: SLC7A5 or ABCA1

1087. (reversible) (HMR_5494_REV)
   glutamine [extracellular] + proline [cytosol] -> glutamine [cytosol] + proline [extracellular]
   Genes: SLC7A5

1088. (reversible) (HMR_5544_REV)
   proline [extracellular] + tyrosine [cytosol] -> proline [cytosol] + tyrosine [extracellular]
   Genes: SLC7A5

1089. (reversible) (HMR_5517_REV)
   methionine [extracellular] + proline [cytosol] -> methionine [cytosol] + proline [extracellular]
   Genes: SLC7A5

1090. (reversible) (HMR_5564_REV)
   proline [extracellular] + valine [cytosol] -> proline [cytosol] + valine [extracellular]
   Genes: SLC7A5

1091. (reversible) (HMR_5536_REV)
   phenylalanine [extracellular] + proline [cytosol] -> phenylalanine [cytosol] + proline [extracellular]
   Genes: SLC7A5 or ABCA1